Cardiolipin Biosynthesis CL(a-13:0/i-13:0/23:0/23:0) (PW587952)

Organism: Bos taurus
Category: Metabolic
Propagated by homology from PW386523

Reactions among these elements
1. Dihydroxyacetone phosphate + NADH => Glycerol 3-phosphate + NAD; enzyme: Glycerol-3-phosphate dehydrogenase [NAD(+)], cytoplasmic (GPD1)
2. Anteisotridecanoyl-CoA + Glycerol 3-phosphate => Coenzyme A + LysoPA(a-13:0/0:0); enzyme: Glycerol-3-phosphate acyltransferase
3. LysoPA(a-13:0/0:0) + Isotridecanoyl-CoA => PA(a-13:0/i-13:0) + Coenzyme A; enzyme: 1-Acyl-sn-glycerol-3-phosphate acyltransferase epsilon
4. Cytidine triphosphate + PA(a-13:0/i-13:0) => Pyrophosphate + CDP-DG(a-13:0/i-13:0); enzyme: Phosphatidate cytidylyltransferase 2
5. CDP-DG(a-13:0/i-13:0) + Glycerol 3-phosphate => PGP(a-13:0/i-13:0) + Cytidine monophosphate; enzyme: CDP-diacylglycerol--glycerol-3-phosphate 3-phosphatidyltransferase, mitochondrial

Proteins
Glycerol-3-phosphate dehydrogenase [NAD(+)], cytoplasmic (GPD1, Q5EA88); Glycerol-3-phosphate dehydrogenase [NAD(+)], cytoplasmic (GPD1, Q2HJE6); Phosphatidate cytidylyltransferase 2 (CDS2, A0JNC1); CDP-diacylglycerol--glycerol-3-phosphate 3-phosphatidyltransferase, mitochondrial (PGS1, Q2KJ28); Glycerol-3-phosphate acyltransferase; 1-Acyl-sn-glycerol-3-phosphate acyltransferase epsilon; Phosphatidylglycerophosphatase and protein-tyrosine phosphatase 1; Cardiolipin synthase

Genes in the diagram
GPAM, AGPAT4, PTPMT1, CRLS1

Metabolites
Anteisotridecanoyl-CoA; CDP-DG(a-13:0/i-13:0); Coenzyme A; Cytidine monophosphate; Cytidine triphosphate; Dihydroxyacetone phosphate; Glycerol 3-phosphate; Hydrogen Ion; Isotridecanoyl-CoA; LysoPA(a-13:0/0:0); NAD; NADH; PA(a-13:0/i-13:0); PG(16:0/16:0); PGP(a-13:0/i-13:0); Phosphate; Pyrophosphate; Water

Description
Cardiolipin (CL) is an important component of the inner mitochondrial membrane where it constitutes about 20% of the total lipid composition. It is essential for the optimal function of numerous enzymes that are involved in mitochondrial energy metabolism (Wikipedia). Cardiolipin biosynthesis occurs mainly in the mitochondria, but there also exists an alternative synthesis route for CDP-diacylglycerol that takes place in the endoplasmic reticulum. This second route may supplement this pathway. All membrane-localized enzymes are coloured dark green in the image. First, dihydroxyacetone phosphate (or glycerone phosphate) from glycolysis is used by the cytosolic enzyme glycerol-3-phosphate dehydrogenase [NAD(+)] to synthesize sn-glycerol 3-phosphate. Second, the mitochondrial outer membrane enzyme glycerol-3-phosphate acyltransferase esterifies an acyl-group to the sn-1 position of sn-glycerol 3-phosphate to form 1-acyl-sn-glycerol 3-phosphate (lysophosphatidic acid or LPA). Third, the enzyme 1-acyl-sn-glycerol-3-phosphate acyltransferase converts LPA into phosphatidic acid (PA or 1,2-diacyl-sn-glycerol 3-phosphate) by esterifying an acyl-group to the sn-2 position of the glycerol backbone. PA is then transferred to the inner mitochondrial membrane to continue cardiolipin synthesis. Fourth, magnesium-dependent phosphatidate cytidylyltransferase catalyzes the conversion of PA into CDP-diacylglycerol. Fifth, CDP-diacylglycerol--glycerol-3-phosphate 3-phosphatidyltransferase synthesizes phosphatidylglycerophosphate (PGP). Sixth, phosphatidylglycerophosphatase and protein-tyrosine phosphatase dephosphorylates PGP to form phosphatidylglycerol (PG). Last, cardiolipin synthase catalyzes the synthesis of cardiolipin by transferring a phosphatidyl group from a second CDP-diacylglycerol to PG. It requires a divalent metal cation cofactor.